One subsystem of 1127122.3 (emmamglass/PATHGENN), a genome-scale metabolic model of Helicobacter pylori XZ274: 14 reactions and 15 genes.
The model file names no subsystems; reactions are grouped by the subsystem or pathway that their identifiers have in BiGG, VMH, KEGG or MetaCyc, so a group may be only a fragment of its pathway.
Identifiers like hey:MWE_1730 are KEGG genes, often of other species, which seem to stand in for this genome's matching genes.

reaction | equation | compartment | EC | gene rule | PMID
L-Alanine:NAD+ oxidoreductase (deaminating) | H2O + NAD + L-Alanine ⇌ NADH + NH3 + Pyruvate + H+ | cytosol | 1.4.1.1 | hey:MWE_1730 | -
Alanine--Glyoxylate Aminotransferase | L-Alanine + Glyoxalate ⇌ Pyruvate + Glycine | cytosol | 2.6.1.44 | psyc:DABAL43B_1131 | -
ASNN | L-Asparagine + H2O → NH3 + L-Aspartate | cytosol | 3.5.1.1, 3.5.1.38 | hey:MWE_0781 | -
2-oxoglutarate-glutamate aminotransferase | L-Aspartate + 2-Oxoglutarate ⇌ Oxaloacetate + L-Glutamate | cytosol | 2.6.1.1 | hey:MWE_0835 | -
Glucosamine--Fructose-6-Phosphate Aminotransferase (Isomerizing) | D-fructose-6-phosphate + L-Glutamine ⇌ D-Glucosamine phosphate + L-Glutamate | cytosol | 2.6.1.16 | hey:MWE_1719 | -
Glutamate-Ammonia Ligase | ATP + NH3 + L-Glutamate → ADP + Phosphate + L-Glutamine + H+ | cytosol | 6.3.1.2 | hey:MWE_1013 | -
GLUN | H2O + L-Glutamine → NH3 + L-Glutamate | cytosol | 3.5.1.2, 3.5.1.38, 6.3.5.4 | hpc:HPPC_06050 or hey:MWE_1074 or haxi:HAALTHF_04080n or hey:MWE_1438 | -
GOGAT | NADP + 2 L-Glutamate ⇌ NADPH + 2-Oxoglutarate + L-Glutamine + H+ | cytosol | 1.4.1.13 | fpe:Ferpe_2010 | -
Glutamate Dehydrogenase 2 | H2O + NADP + L-Glutamate ⇌ NADPH + NH3 + 2-Oxoglutarate + H+ | cytosol | 1.4.1.3, 1.4.1.4 | fpe:Ferpe_2010 or hey:MWE_1251 | -
2-Oxoglutaramate amidohydrolase | 2-Oxoglutaramate + H2O ⇌ NH3 + 2-Oxoglutarate | cytosol | 3.5.1.-, 3.5.1.111, 3.5.1.3 | hpd:KHP_0306 | -
(S)-1-Pyrroline-5-Carboxylate:Nadp+ Oxidoreductase | 1-Pyrroline-5-carboxylate + 2 H2O + NADP ⇌ NADPH + L-Glutamate + H+ | cytosol | 1.5.1.12 | hey:MWE_0084 | -
1-Pyrroline-5-Carboxylate Dehydrogenase | 2 H2O + NAD + 1-Pyrroline-5-carboxylate ⇌ NADH + L-Glutamate + H+ | cytosol | 1.5.1.12 | hey:MWE_0084 | -
2-Oxosuccinamate amidohydrolase | 2-Oxosuccinamate + H2O ⇌ NH3 + Oxaloacetate | cytosol | 3.5.1.-, 3.5.1.3 | hpd:KHP_0306 | -
L-Aspartate ammonia-lyase | L-Aspartate ⇌ NH3 + Fumarate | cytosol | 3.5.1.38, 4.3.1.1 | hey:MWE_0859 | -

Genes: hey:MWE_0835, hey:MWE_1719, hpc:HPPC_06050, hey:MWE_1074, haxi:HAALTHF_04080n, hey:MWE_1438, hey:MWE_1013, hey:MWE_1730, hey:MWE_0859, psyc:DABAL43B_1131, fpe:Ferpe_2010, hey:MWE_1251, hey:MWE_0781, hey:MWE_0084, hpd:KHP_0306

Subsystem: Alanine, aspartate and glutamate metabolism